# Metabolic pathways - Cotesia glomerata (part 3 of 8)
KEGG pathway cglo01100
Organism: Cotesia glomerata (Eukaryotes > Animals > Insects > Hymenoptera)
Projected from a reference pathway through KEGG orthologs, so not all of it need apply to this organism.
Only part of this genome's gene assignments is listed here.

Inositol phosphate metabolism, Ins(1,3,4)P3 => phytate (module M00132, complete in this genome)
Step 2: 1D-myo-Inositol 1,3,4,6-tetrakisphosphate <=> 1D-myo-Inositol 1,3,4,5,6-pentakisphosphate. ATP + 1D-myo-Inositol 1,3,4,6-tetrakisphosphate <=> ADP + 1D-myo-Inositol 1,3,4,5,6-pentakisphosphate (R03478, EC 2.7.1.140). Catalysed by inositol-polyphosphate multikinase: Ipk2 (123272939).
Step 3: 1D-myo-Inositol 1,3,4,5,6-pentakisphosphate <=> Phytic acid. Phytic acid + ADP <=> 1D-myo-Inositol 1,3,4,5,6-pentakisphosphate + ATP (R05202, EC 2.7.1.158). Catalysed by inositol-pentakisphosphate 2-kinase: Ipk1 (123273632).

Glycosaminoglycan biosynthesis, chondroitin sulfate backbone (module M00058, complete in this genome)
Step 1: (Gal)2 (GlcA)1 (Xyl)1 (Ser)1 <=> (Gal)2 (GalNAc)1 (GlcA)1 (Xyl)1 (Ser)1. UDP-N-acetyl-D-galactosamine + G00157 <=> UDP + G00158 (R05929, EC 2.4.1.174). Catalysed by chondroitin sulfate N-acetylgalactosaminyltransferase 1/2: Csgalnact (123262930).
Step 2: (Gal)2 (GalNAc)1 (GlcA)1 (Xyl)1 (Ser)1 <=> (Gal)2 (GalNAc)1 (GlcA)2 (Xyl)1 (Ser)1. UDP-D-glucuronate + G00158 <=> UDP + G00159 (R05931, EC 2.4.1.226). Catalysed by chondroitin polymerizing factor: Chpf (123268406); chondroitin sulfate synthase: Chsy (123261900).
Step 3: (Gal)2 (GalNAc)1 (GlcA)2 (Xyl)1 (Ser)1 <=> (Gal)2 (GalNAc)2 (GlcA)2 (Xyl)1 (Ser)1. UDP-N-acetyl-D-galactosamine + G00159 <=> UDP + G00160 (R05932, EC 2.4.1.175). Catalysed by chondroitin polymerizing factor: Chpf; chondroitin sulfate synthase: Chsy.

Glycosaminoglycan biosynthesis, heparan sulfate backbone (module M00059, complete in this genome)
Step 1: (Gal)2 (GlcA)1 (Xyl)1 (Ser)1 <=> (Gal)2 (GlcA)1 (GlcNAc)1 (Xyl)1 (Ser)1. UDP-N-acetyl-D-glucosamine + G00157 <=> UDP + G00162 (R05930, EC 2.4.1.223). Catalysed by alpha-1,4-N-acetylglucosaminyltransferase EXTL3: botv (123261632).
Step 2: (Gal)2 (GlcA)1 (GlcNAc)1 (Xyl)1 (Ser)1 <=> (Gal)2 (GlcA)2 (GlcNAc)1 (Xyl)1 (Ser)1. UDP-D-glucuronate + G00162 <=> UDP + G00163 (R05935, EC 2.4.1.225). Catalysed by glucuronyl/N-acetylglucosaminyl transferase EXT1: ttv (123275072); glucuronyl/N-acetylglucosaminyl transferase EXT2: sotv (123268665).
Step 3: (Gal)2 (GlcA)2 (GlcNAc)1 (Xyl)1 (Ser)1 <=> (Gal)2 (GlcA)2 (GlcNAc)2 (Xyl)1 (Ser)1. UDP-N-acetyl-D-glucosamine + G00163 <=> UDP + G00164 (R05936, EC 2.4.1.224). Catalysed by alpha-1,4-N-acetylglucosaminyltransferase EXTL3: botv.

Pentose phosphate pathway, non-oxidative phase, fructose-6P => ribose-5P (module M00007, complete in this genome)
Step 1: D-Fructose 6-phosphate + D-Glyceraldehyde 3-phosphate <=> D-Erythrose 4-phosphate + D-Xylulose 5-phosphate. Reaction R01067.
Step 2: D-Erythrose 4-phosphate + D-Fructose 6-phosphate <=> Sedoheptulose 7-phosphate + D-Glyceraldehyde 3-phosphate. Sedoheptulose 7-phosphate + D-Glyceraldehyde 3-phosphate <=> D-Erythrose 4-phosphate + D-Fructose 6-phosphate (R08575, EC 2.2.1.2). Catalysed by transaldolase: Taldo (123271258).
Step 3: Sedoheptulose 7-phosphate + D-Glyceraldehyde 3-phosphate <=> D-Ribose 5-phosphate + D-Xylulose 5-phosphate. Reaction R01641.
Step 4: D-Xylulose 5-phosphate <=> D-Ribulose 5-phosphate. D-Ribulose 5-phosphate <=> D-Xylulose 5-phosphate (R01529, EC 5.1.3.1). Catalysed by ribulose-phosphate 3-epimerase: Rpe (123264162).
Step 5: D-Ribulose 5-phosphate <=> D-Ribose 5-phosphate. D-Ribose 5-phosphate <=> D-Ribulose 5-phosphate (R01056, EC 5.3.1.6). Catalysed by ribose 5-phosphate isomerase A: Rpi (123273101).

Acylglycerol degradation (module M00098, complete in this genome)
Step 1: Triacylglycerol <=> 1,2-Diacyl-sn-glycerol. Triacylglycerol + H2O <=> 1,2-Diacyl-sn-glycerol + Fatty acid (R02250, EC 3.1.1.3). Catalysed by pancreatic triacylglycerol lipase: 123261648, 123271025.
Step 2: 1,2-Diacyl-sn-glycerol <=> 1-Acylglycerol. 1,2-Diacyl-sn-glycerol + H2O <=> 1-Acylglycerol + Fatty acid (R02687, EC 3.1.1.3). Catalysed by pancreatic triacylglycerol lipase: 123261648, 123271025.
Step 3: 1-Acylglycerol <=> Glycerol. 1-Acylglycerol + H2O <=> Glycerol + Fatty acid (R01351, EC 3.1.1.23). Catalysed by abhydrolase domain-containing protein 16A: 123274662.

UDP-Glc biosynthesis, Glc => UDP-Glc (module M00549, complete in this genome)
Step 1: alpha-D-Glucose <=> alpha-D-Glucose 6-phosphate. Reaction R01786 (123271987, Hex-A), as in step 1 of module M00001.
Step 2: alpha-D-Glucose 6-phosphate <=> D-Glucose 1-phosphate. D-Glucose 1-phosphate <=> alpha-D-Glucose 6-phosphate (R00959, EC 5.4.2.2). Catalysed by phosphoglucomutase: Pgm1 (123266952); phosphoglucomutase / phosphopentomutase: Pgm2a (123267484).
Step 3: D-Glucose 1-phosphate <=> UDP-glucose. UTP + D-Glucose 1-phosphate <=> Diphosphate + UDP-glucose (R00289, EC 2.7.7.9). Catalysed by UTP--glucose-1-phosphate uridylyltransferase: UGP (123273226).

Phosphatidylcholine (PC) biosynthesis, choline => PC (module M00090, complete in this genome)
Step 1: Choline <=> Choline phosphate. ATP + Choline <=> ADP + Choline phosphate (R01021, EC 2.7.1.32). Catalysed by choline/ethanolamine kinase: 123261794.
Step 2: Choline phosphate <=> CDP-choline. CTP + Choline phosphate <=> Diphosphate + CDP-choline (R01890, EC 2.7.7.15). Catalysed by choline-phosphate cytidylyltransferase: 123272345.
Step 3: CDP-choline <=> Phosphatidylcholine. CDP-choline + 1,2-Diacyl-sn-glycerol <=> CMP + Phosphatidylcholine (R01321, EC 2.7.8.2). Catalysed by choline/ethanolamine phosphotransferase: bbc (123271547).

Phosphatidylethanolamine (PE) biosynthesis, ethanolamine => PE (module M00092, complete in this genome)
Step 1: Ethanolamine <=> Ethanolamine phosphate. ATP + Ethanolamine <=> ADP + Ethanolamine phosphate (R01468, EC 2.7.1.82). Catalysed by ethanolamine kinase: eas (123270475); choline/ethanolamine kinase: 123261794.
Step 2: Ethanolamine phosphate <=> CDP-ethanolamine. CTP + Ethanolamine phosphate <=> Diphosphate + CDP-ethanolamine (R02038, EC 2.7.7.14). Catalysed by ethanolamine-phosphate cytidylyltransferase: Pect (123269812).
Step 3: CDP-ethanolamine <=> Phosphatidylethanolamine. CDP-ethanolamine + 1,2-Diacyl-sn-glycerol <=> CMP + Phosphatidylethanolamine (R02057, EC 2.7.8.1). Catalysed by ethanolaminephosphotransferase: 123259768; choline/ethanolamine phosphotransferase: bbc.

Lipoic acid biosynthesis, animals and bacteria, octanoyl-ACP => dihydrolipoyl-H => dihydrolipoyl-E2 (module M00883, complete in this genome)
Step 1: Octanoyl-[acp] <=> [Glycine cleavage system H]-N6-octanoyl-L-lysine. Octanoyl-[acp] + Glycine cleavage system H <=> [Glycine cleavage system H]-N6-octanoyl-L-lysine + Acyl-carrier protein (R12428, EC 2.3.1.181). Catalysed by lipoyl(octanoyl) transferase 2: Lipt2 (123266254).
Step 2: [Glycine cleavage system H]-N6-octanoyl-L-lysine <=> Dihydrolipoylprotein. [Glycine cleavage system H]-N6-octanoyl-L-lysine + [Fe-S] cluster scaffold protein carrying a [4Fe-4S]2+ cluster + 2 S-Adenosyl-L-methionine + 2 Reduced [2Fe-2S] ferredoxin + 8 H+ <=> Dihydrolipoylprotein + [Fe-S] cluster scaffold protein + 2 Hydrogen sulfide + 4 Fe2+ + 2 L-Methionine + 2 5'-Deoxyadenosine + 2 Oxidized [2Fe-2S] ferredoxin (R12424, EC 2.8.1.8). Catalysed by lipoyl synthase: Las (123263998).
Step 3: Dihydrolipoylprotein <=> Enzyme N6-(dihydrolipoyl)lysine. Dihydrolipoylprotein + Lipoyl-carrier protein E2 <=> Glycine cleavage system H + Enzyme N6-(dihydrolipoyl)lysine (R12432, EC 2.3.1.204). Catalysed by lipoyltransferase 1: Lipt1 (123274934).

GPI-anchor remodeling (module M00983, complete in this genome)
Step 1: C22970 <=> C22971. C22970 + H2O <=> C22971 + Hexadecanoic acid (R13398, EC 3.-.-.-). Catalysed by GPI inositol-deacylase: PGAP1 (123265978).
Step 2: C22971 <=> C22963. C22971 + H2O <=> C22963 + Ethanolamine phosphate (R13399, EC 3.1.-.-). Catalysed by ethanolamine phosphate phosphodiesterase: PGAP5 (123260619).
Step 3: C22963 <=> C22964. C22963 + H2O <=> C22964 + Unsaturated fatty acid (R13394, EC 3.1.1.-). Catalysed by post-GPI attachment to proteins factor 3: PGAP3 (123265684).
Step 4: C22964 <=> C22965. Reaction R13396.

Molting hormone biosynthesis, insects, 2,22,25-trideoxyecdysone => ecdysone => 20-hydroxyecdysone (module M01013, complete in this genome)
Step 1: 2,22,25-Trideoxyecdysone <=> 2,22-Dideoxyecdysone (R08133, EC 1.14.-.-). Catalysed by ecdysteroid 25-hydroxylase: phtm (123266333).
Step 2: 2,22-Dideoxyecdysone <=> 2-Deoxyecdysone. 2,22-Dideoxyecdysone + Oxygen + 2 Reduced adrenal ferredoxin + 2 H+ <=> 2-Deoxyecdysone + 2 Oxidized adrenal ferredoxin + H2O (R08134, EC 1.14.15.44). Catalysed by 3-dehydro-2,22-dideoxyecdysone 22-hydroxylase: dib (123275338).
Step 3: 2-Deoxyecdysone <=> Ecdysone (R08135, EC 1.14.-.-). Catalysed by ecdysteroid 2-hydroxylase: sad (123265239).
Step 4: Ecdysone <=> 20-Hydroxyecdysone. Ecdysone + Reduced acceptor + Oxygen <=> 20-Hydroxyecdysone + Acceptor + H2O (R02374, EC 1.14.99.22). Catalysed by ecdysone 20-monooxygenase: shd (123259430).

Polyamine biosynthesis, arginine => ornithine => putrescine (module M00134, complete in this genome)
Step 1: L-Arginine <=> L-Ornithine. L-Arginine + H2O <=> L-Ornithine + Urea (R00551, EC 3.5.3.1). Catalysed by arginase: arg (123260787).
Step 2: L-Ornithine <=> Putrescine. L-Ornithine <=> Putrescine + CO2 (R00670, EC 4.1.1.17). Catalysed by ornithine decarboxylase: 123258594, 123259181.

Cysteine biosynthesis, homocysteine + serine => cysteine (module M00338, complete in this genome)
Step 1: L-Serine + L-Homocysteine <=> L-Cystathionine. L-Serine + L-Homocysteine <=> L-Cystathionine + H2O (R01290, EC 4.2.1.22). Catalysed by cystathionine beta-synthase: Cbs (123260207).
Step 2: L-Cystathionine <=> L-Cysteine. L-Cystathionine + H2O <=> L-Cysteine + Ammonia + 2-Oxobutanoate (R01001, EC 4.4.1.1). Catalysed by cystathionine gamma-lyase: Cth (123262166).

Proline biosynthesis, glutamate => proline (module M00015, complete in this genome)
Step 1: L-Glutamate <=> L-Glutamyl 5-phosphate. ATP + L-Glutamate <=> ADP + L-Glutamyl 5-phosphate (R00239, EC 2.7.2.11). Catalysed by delta-1-pyrroline-5-carboxylate synthetase: P5CS (123262421).
Step 2: L-Glutamyl 5-phosphate <=> L-Glutamate 5-semialdehyde. L-Glutamate 5-semialdehyde + Orthophosphate + NADP+ <=> L-Glutamyl 5-phosphate + NADPH + H+ (R03313, EC 1.2.1.41). Catalysed by delta-1-pyrroline-5-carboxylate synthetase: P5CS.
Step 3: L-Glutamate 5-semialdehyde <=> (S)-1-Pyrroline-5-carboxylate. L-Glutamate 5-semialdehyde <=> (S)-1-Pyrroline-5-carboxylate + H2O (R03314). Non-enzymatic.
Step 4: (S)-1-Pyrroline-5-carboxylate <=> L-Proline. Reaction R01251.

Sphingosine degradation (module M00100, complete in this genome)
Step 1: Sphingosine <=> Sphingosine 1-phosphate. Sphingosine + ATP <=> Sphingosine 1-phosphate + ADP (R01926, EC 2.7.1.91). Catalysed by sphingosine kinase: Sk2 (123266326).
Step 2: Sphingosine 1-phosphate <=> Ethanolamine phosphate. Sphingosine 1-phosphate <=> Ethanolamine phosphate + Hexadecenal (R06516, EC 4.1.2.27). Catalysed by sphinganine-1-phosphate aldolase: Sply (123265667).

Glycogen degradation, glycogen => glucose-6P (module M00855, complete in this genome)
Step 1: Starch <=> D-Glucose 1-phosphate. Starch + Orthophosphate <=> Amylose + D-Glucose 1-phosphate (R02111, EC 2.4.1.1). Catalysed by glycogen phosphorylase: Glyp (123259615); glycogen debranching enzyme: 123262000.
Step 2: D-Glucose 1-phosphate <=> D-Glucose 6-phosphate (R08639, EC 5.4.2.2). Catalysed by phosphoglucomutase: Pgm1.

Proline degradation, proline => glutamate (module M00970, complete in this genome)
Step 1: L-Proline <=> (S)-1-Pyrroline-5-carboxylate. L-Proline + Quinone <=> (S)-1-Pyrroline-5-carboxylate + Hydroquinone (R01253, EC 1.5.5.2). Catalysed by proline dehydrogenase: slgA (123270463).
Step 2: (S)-1-Pyrroline-5-carboxylate <=> L-Glutamate 5-semialdehyde. L-Glutamate 5-semialdehyde <=> (S)-1-Pyrroline-5-carboxylate + H2O (R03314). Non-enzymatic.
Step 3: L-Glutamate 5-semialdehyde <=> L-Glutamate. L-Glutamate 5-semialdehyde + NADP+ + H2O <=> L-Glutamate + NADPH + H+ (R13148, EC 1.2.1.88). Catalysed by 1-pyrroline-5-carboxylate dehydrogenase: P5CDh1 (123268671).

Photorespiration (module M00532, partly present)
Step 1: D-Ribulose 1,5-bisphosphate <=> 2-Phosphoglycolate + 3-Phospho-D-glycerate. Reaction R03140.
Step 2: 2-Phosphoglycolate <=> Glycolate. 2-Phosphoglycolate + H2O <=> Glycolate + Orthophosphate (R01334, EC 3.1.3.18). Catalysed by phosphoglycolate phosphatase: 123271260.
Step 3: Glycolate + Oxygen <=> Glyoxylate + Hydrogen peroxide (R00475, EC 1.1.3.15). Catalysed by (S)-2-hydroxy-acid oxidase: Hao (123273237).
Step 4: Hydrogen peroxide => Oxygen. 2 Hydrogen peroxide <=> Oxygen + 2 H2O (R00009, EC 1.11.1.6). Catalysed by catalase: 123268137.
Step 5: From the product of step 3: Glyoxylate + L-Glutamate <=> 2-Oxoglutarate + Glycine. Glycine + 2-Oxoglutarate <=> Glyoxylate + L-Glutamate (R00372, EC 2.6.1.44). Catalysed by alanine-glyoxylate transaminase / (R)-3-amino-2-methylpropionate-pyruvate transaminase: 123258419; alanine-glyoxylate transaminase / serine-glyoxylate transaminase / serine-pyruvate transaminase: Agxt (123266265).
Alternative to step 5: Glyoxylate <=> Glycine. L-Alanine + Glyoxylate <=> Pyruvate + Glycine (R00369, EC 2.6.1.44). Catalysed by alanine-glyoxylate transaminase / (R)-3-amino-2-methylpropionate-pyruvate transaminase: 123258419; alanine-glyoxylate transaminase / serine-glyoxylate transaminase / serine-pyruvate transaminase: Agxt.
Step 6: Glycine <=> L-Serine. Reaction R00945 (Shmt), as in step 1 of module M00141.
Step 7: L-Serine + Glyoxylate <=> Hydroxypyruvate + Glycine (R00588, EC 2.6.1.45). Catalysed by alanine-glyoxylate transaminase / serine-glyoxylate transaminase / serine-pyruvate transaminase: Agxt.
Step 8: Hydroxypyruvate <=> D-Glycerate. D-Glycerate + NAD+ <=> Hydroxypyruvate + NADH + H+ (R01388, EC 1.1.1.81). Catalysed by glyoxylate/hydroxypyruvate reductase: 123269929. Alternatively: D-Glycerate + NADP+ <=> Hydroxypyruvate + NADPH + H+ (R01392, EC 1.1.1.79, 1.1.1.81). Catalysed by glyoxylate/hydroxypyruvate reductase: 123269929.
Step 9: D-Glycerate <=> 3-Phospho-D-glycerate. Reaction R01514.
Step 10: From the product of step 7: Glycine <=> Ammonia. Reaction R01221 (123261784, 123260378, 123269355, ppl), as in step 4 of module M00621.

Tetrahydrofolate biosynthesis, GTP => THF (module M00126, partly present)
Step 1: GTP <=> Formamidopyrimidine nucleoside triphosphate. Reaction R00428 (Pu), as in step 1 of module M00842.
Step 2: Formamidopyrimidine nucleoside triphosphate <=> 2,5-Diaminopyrimidine nucleoside triphosphate. Reaction R05046 (Pu), as in step 2 of module M00842.
Step 3: 2,5-Diaminopyrimidine nucleoside triphosphate <=> 2,5-Diamino-6-(5'-triphosphoryl-3',4'-trihydroxy-2'-oxopentyl)-amino-4-oxopyrimidine. Reaction R05048 (Pu), as in step 3 of module M00842.
Step 4: 2,5-Diamino-6-(5'-triphosphoryl-3',4'-trihydroxy-2'-oxopentyl)-amino-4-oxopyrimidine <=> 7,8-Dihydroneopterin 3'-triphosphate. Reaction R04639 (Pu), as in step 4 of module M00842.
Step 5: 7,8-Dihydroneopterin 3'-triphosphate <=> Dihydroneopterin phosphate. Reaction R04638.
Step 6: Dihydroneopterin phosphate <=> 7,8-Dihydroneopterin. Reaction R04621.
Alternative to steps 5-6: 7,8-Dihydroneopterin 3'-triphosphate <=> 7,8-Dihydroneopterin. 7,8-Dihydroneopterin 3'-triphosphate + 3 H2O <=> 7,8-Dihydroneopterin + 3 Orthophosphate (R04620, EC 3.1.3.1). Catalysed by alkaline phosphatase: 123264570, Alp4 (123268982), 123269919.
Step 7: 7,8-Dihydroneopterin <=> 6-(Hydroxymethyl)-7,8-dihydropterin. Reaction R03504.
Step 8: 6-(Hydroxymethyl)-7,8-dihydropterin <=> 6-Hydroxymethyl-7,8-dihydropterin diphosphate. Reaction R03503.
Step 9: From the product of step 7: 6-(Hydroxymethyl)-7,8-dihydropterin <=> Dihydropteroate. Reaction R03066.
Step 10: From the product of step 8: 6-Hydroxymethyl-7,8-dihydropterin diphosphate <=> Dihydropteroate. Reaction R03067.
Step 11: Dihydropteroate <=> Dihydrofolate. ATP + Dihydropteroate + L-Glutamate <=> ADP + Orthophosphate + Dihydrofolate (R02237, EC 6.3.2.17). Catalysed by folylpolyglutamate synthase: Fpgs1 (123271472).
Step 12: Dihydrofolate <=> Tetrahydrofolate. Tetrahydrofolate + NAD+ <=> Dihydrofolate + NADH + H+ (R00936, EC 1.5.1.3). Catalysed by dihydrofolate reductase: Dhfr (123263410). Alternatively: Tetrahydrofolate + NADP+ <=> Dihydrofolate + NADPH + H+ (R00939, EC 1.5.1.3). Catalysed by dihydrofolate reductase: Dhfr.

Lysine degradation, lysine => saccharopine => acetoacetyl-CoA (module M00032, partly present)
Step 1: L-Lysine <=> N6-(L-1,3-Dicarboxypropyl)-L-lysine. N6-(L-1,3-Dicarboxypropyl)-L-lysine + NADP+ + H2O <=> L-Lysine + 2-Oxoglutarate + NADPH + H+ (R00716, EC 1.5.1.8). Catalysed by alpha-aminoadipic semialdehyde synthase: LKRSDH (123274549).
Step 2: N6-(L-1,3-Dicarboxypropyl)-L-lysine <=> L-2-Aminoadipate 6-semialdehyde. N6-(L-1,3-Dicarboxypropyl)-L-lysine + NAD+ + H2O <=> L-Glutamate + L-2-Aminoadipate 6-semialdehyde + NADH + H+ (R02313, EC 1.5.1.9). Catalysed by alpha-aminoadipic semialdehyde synthase: LKRSDH.
Step 3: L-2-Aminoadipate 6-semialdehyde <=> L-2-Aminoadipate. L-2-Aminoadipate 6-semialdehyde + NAD+ + H2O <=> L-2-Aminoadipate + NADH + H+ (R03102, EC 1.2.1.31). Catalysed by aldehyde dehydrogenase family 7 member A1: Aldh7A1 (123266177). Alternatively: L-2-Aminoadipate 6-semialdehyde + NADP+ + H2O <=> L-2-Aminoadipate + NADPH + H+ (R03103, EC 1.2.1.31). Catalysed by aldehyde dehydrogenase family 7 member A1: Aldh7A1.
Step 4: L-2-Aminoadipate <=> 2-Oxoadipate. Reaction R01939.
Step 5: 2-Oxoadipate + Enzyme N6-(lipoyl)lysine => [Dihydrolipoyllysine-residue succinyltransferase] S-glutaryldihydrolipoyllysine. 2-Oxoadipate + Enzyme N6-(lipoyl)lysine <=> [Dihydrolipoyllysine-residue succinyltransferase] S-glutaryldihydrolipoyllysine + CO2 (R01940, EC 1.2.4.-). Catalysed by 2-oxoadipate dehydrogenase E1 component: 123262882. Alternatively: 2-Oxoadipate + Thiamin diphosphate <=> 4-Carboxy-1-hydroxybutyryl-ThPP + CO2 (R13166, EC 1.2.4.-). Catalysed by 2-oxoadipate dehydrogenase E1 component: 123262882. Then: 4-Carboxy-1-hydroxybutyryl-ThPP + Enzyme N6-(lipoyl)lysine <=> [Dihydrolipoyllysine-residue succinyltransferase] S-glutaryldihydrolipoyllysine + Thiamin diphosphate (R13167, EC 1.2.4.-). Catalysed by 2-oxoadipate dehydrogenase E1 component: 123262882.
Step 6: [Dihydrolipoyllysine-residue succinyltransferase] S-glutaryldihydrolipoyllysine => Glutaryl-CoA. Glutaryl-CoA + Enzyme N6-(dihydrolipoyl)lysine <=> CoA + [Dihydrolipoyllysine-residue succinyltransferase] S-glutaryldihydrolipoyllysine (R02571, EC 2.3.1.61). Catalysed by 2-oxoglutarate dehydrogenase E2 component (dihydrolipoamide succinyltransferase): 123274611.
Alternative to steps 5-6: 2-Oxoadipate <=> Glutaryl-CoA. 2-Oxoadipate + CoA + NAD+ <=> Glutaryl-CoA + CO2 + NADH + H+ (R01933, EC 1.2.1.-). Catalysed by dihydrolipoyl dehydrogenase: 123260378; 2-oxoglutarate dehydrogenase E2 component (dihydrolipoamide succinyltransferase): 123274611; 2-oxoadipate dehydrogenase E1 component: 123262882.
Step 7: New starting compound: Enzyme N6-(dihydrolipoyl)lysine <=> Enzyme N6-(lipoyl)lysine. Reaction R07618 (123260378), as in step 4 of module M00036.
Step 8: From the product of step 6: Glutaryl-CoA <=> Crotonoyl-CoA. Glutaryl-CoA + Electron-transferring flavoprotein <=> Crotonoyl-CoA + Reduced electron-transferring flavoprotein + CO2 (R02488, EC 1.3.8.6). Catalysed by glutaryl-CoA dehydrogenase: 123261166.
Step 9: Crotonoyl-CoA <=> (S)-3-Hydroxybutanoyl-CoA. Reaction R03026 (Echs1, Mtpalpha), as in step 26 of module M00087.
Step 10: (S)-3-Hydroxybutanoyl-CoA <=> Acetoacetyl-CoA. Reaction R01975.

Methionine salvage pathway (module M00034, partly present)
Step 1: L-Methionine <=> S-Adenosyl-L-methionine. Orthophosphate + Diphosphate + S-Adenosyl-L-methionine <=> ATP + L-Methionine + H2O (R00177, EC 2.5.1.6). Catalysed by S-adenosylmethionine synthetase: Sam-S (123263836).
Step 2: S-Adenosyl-L-methionine <=> S-Adenosylmethioninamine. S-Adenosyl-L-methionine + H+ <=> S-Adenosylmethioninamine + CO2 (R00178, EC 4.1.1.50). Catalysed by S-adenosylmethionine decarboxylase: SamDC (123269351).
Step 3: S-Adenosylmethioninamine <=> 5'-Methylthioadenosine. S-Adenosylmethioninamine + Putrescine <=> 5'-Methylthioadenosine + Spermidine (R01920, EC 2.5.1.16). Catalysed by spermidine synthase: SpdS (123269352).
Step 4: 5'-Methylthioadenosine <=> 5-Methylthio-D-ribose. Reaction R01401.
Step 5: 5-Methylthio-D-ribose <=> S-Methyl-5-thio-D-ribose 1-phosphate. Reaction R04143.
Alternative to steps 4-5: 5'-Methylthioadenosine <=> S-Methyl-5-thio-D-ribose 1-phosphate. 5'-Methylthioadenosine + Orthophosphate <=> Adenine + S-Methyl-5-thio-D-ribose 1-phosphate (R01402, EC 2.4.2.28). Catalysed by 5'-methylthioadenosine phosphorylase: 123267622.
Step 6: S-Methyl-5-thio-D-ribose 1-phosphate <=> S-Methyl-5-thio-D-ribulose 1-phosphate (R04420, EC 5.3.1.23). Catalysed by methylthioribose-1-phosphate isomerase: 123265669.
Step 7: S-Methyl-5-thio-D-ribulose 1-phosphate <=> 2,3-Diketo-5-methylthiopentyl-1-phosphate. S-Methyl-5-thio-D-ribulose 1-phosphate <=> 2,3-Diketo-5-methylthiopentyl-1-phosphate + H2O (R07392, EC 4.2.1.109). Catalysed by methylthioribulose-1-phosphate dehydratase: 123270209.
Step 8: 2,3-Diketo-5-methylthiopentyl-1-phosphate <=> 2-Hydroxy-3-keto-5-methylthiopentenyl-1-phosphate. Reaction R07393.
Step 9: 2-Hydroxy-3-keto-5-methylthiopentenyl-1-phosphate <=> 1,2-Dihydroxy-5-(methylthio)pent-1-en-3-one. Reaction R07394.
Step 10: 1,2-Dihydroxy-5-(methylthio)pent-1-en-3-one <=> 4-Methylthio-2-oxobutanoic acid. 1,2-Dihydroxy-5-(methylthio)pent-1-en-3-one + Oxygen <=> 4-Methylthio-2-oxobutanoic acid + Formate (R07364, EC 1.13.11.54). Catalysed by 1,2-dihydroxy-3-keto-5-methylthiopentene dioxygenase: Adi1 (123261542).
Step 11: 4-Methylthio-2-oxobutanoic acid <=> L-Methionine. 4-Methylthio-2-oxobutanoic acid + L-Glutamate <=> L-Methionine + 2-Oxoglutarate (R07396, EC 2.6.1.5). Catalysed by tyrosine aminotransferase: Tat.

GPI-anchor biosynthesis, core oligosaccharide (module M00065, partly present)
Step 1: 1-Phosphatidyl-D-myo-inositol <=> (GlcNAc)1 (Ino-P)1. UDP-N-acetyl-D-glucosamine + 1-Phosphatidyl-D-myo-inositol <=> UDP + G00143 (R05916, EC 2.4.1.198). Catalysed by phosphatidylinositol N-acetylglucosaminyltransferase subunit A: PIG-A (123261225); phosphatidylinositol N-acetylglucosaminyltransferase subunit C: PIG-C (123266452); phosphatidylinositol N-acetylglucosaminyltransferase subunit Q: PIG-Q (123268243); phosphatidylinositol N-acetylglucosaminyltransferase subunit P: PIG-P (123261037).
Step 2: (GlcNAc)1 (Ino-P)1 <=> (GlcN)1 (Ino-P)1. G00143 + H2O <=> G00144 + Acetate (R05917, EC 3.5.1.89). Catalysed by N-acetylglucosaminylphosphatidylinositol deacetylase: PIG-L (123261936).
Step 3: (GlcN)1 (Ino-P)1 <=> (GlcN)1 (Ino(acyl)-P)1. G00144 + Palmitoyl-CoA <=> G00145 + CoA (R05918, EC 2.3.-.-). Catalysed by glucosaminylphosphatidylinositol acyltransferase: 123266805.
Step 4: (GlcN)1 (Ino(acyl)-P)1 <=> (GlcN)1 (Ino(acyl)-P)1 (Man)1. Dolichyl phosphate D-mannose + G00145 <=> Dolichyl phosphate + G00146 (R05919, EC 2.4.1.-). Catalysed by GPI mannosyltransferase 1 subunit M: PIG-M (123258522); GPI mannosyltransferase 1 subunit X: PIG-X (123266391).
Step 5: (GlcN)1 (Ino(acyl)-P)1 (Man)1 <=> (GlcN)1 (Ino(acyl)-P)1 (Man)2. G00146 + Dolichyl phosphate D-mannose <=> G13128 + Dolichyl phosphate (R12350, EC 2.4.1.-). Catalysed by GPI mannosyltransferase 2: PIG-V (123258507).
Step 6: (GlcN)1 (Ino(acyl)-P)1 (Man)2 <=> (GlcN)1 (Ino(acyl)-P)1 (Man)2 (EtN)1 (P)1. G13128 + Phosphatidylethanolamine <=> G00148 + 1,2-Diacyl-sn-glycerol (R12351, EC 2.7.-.-). Catalysed by GPI ethanolamine phosphate transferase 1: PIG-N (123273674).
Step 7: (GlcN)1 (Ino(acyl)-P)1 (Man)2 (EtN)1 (P)1 <=> (GlcN)1 (Ino(acyl)-P)1 (Man)3 (EtN)1 (P)1. Reaction R05922.
Step 8: (GlcN)1 (Ino(acyl)-P)1 (Man)3 (EtN)1 (P)1 <=> (GlcN)1 (Ino(acyl)-P)1 (Man)3 (EtN)2 (P)2. Phosphatidylethanolamine + G00149 <=> 1,2-Diacyl-sn-glycerol + G13044 (R08107, EC 2.7.-.-). Catalysed by GPI ethanolamine phosphate transferase 2/3 subunit F: PIG-F (123263978); GPI ethanolamine phosphate transferase 3 subunit O: PIG-O (123266171).
Step 9: (GlcN)1 (Ino(acyl)-P)1 (Man)3 (EtN)2 (P)2 <=> (GlcN)1 (Ino(acyl)-P)1 (Man)3 (EtN)3 (P)3. Phosphatidylethanolamine + G13044 <=> 1,2-Diacyl-sn-glycerol + G13152 (R12702, EC 2.7.-.-). Catalysed by GPI ethanolamine phosphate transferase 2/3 subunit F: PIG-F; ethanolamine phosphate transferase 2 subunit G: PIG-G (123259107).

Heme biosynthesis, plants and bacteria, glutamate => heme (module M00121, partly present)
Step 1: L-Glutamate <=> L-Glutamyl-tRNA(Glu). tRNA(Glu) + L-Glutamate + ATP <=> L-Glutamyl-tRNA(Glu) + Diphosphate + AMP (R05578, EC 6.1.1.17). Catalysed by glutamyl-tRNA synthetase: GluRS-m (123263047); bifunctional glutamyl/prolyl-tRNA synthetase: GluProRS (123271799).
Step 2: L-Glutamyl-tRNA(Glu) <=> (S)-4-Amino-5-oxopentanoate. Reaction R04109.
Step 3: (S)-4-Amino-5-oxopentanoate <=> 5-Aminolevulinate. Reaction R02272.
Step 4: 5-Aminolevulinate <=> Porphobilinogen. Reaction R00036.
Step 5: Porphobilinogen <=> Hydroxymethylbilane. 4 Porphobilinogen + H2O <=> Hydroxymethylbilane + 4 Ammonia (R00084, EC 2.5.1.61). Catalysed by hydroxymethylbilane synthase: l(3)02640 (123268517).
Step 6: Hydroxymethylbilane <=> Uroporphyrinogen III. Hydroxymethylbilane <=> Uroporphyrinogen III + H2O (R03165, EC 4.2.1.75). Catalysed by uroporphyrinogen-III synthase: Uros1 (123259446).
Step 7: Uroporphyrinogen III <=> Coproporphyrinogen III. Uroporphyrinogen III <=> Coproporphyrinogen III + 4 CO2 (R03197, EC 4.1.1.37). Catalysed by uroporphyrinogen decarboxylase: Urod (123267430).
Step 8: Coproporphyrinogen III <=> Protoporphyrinogen IX. Coproporphyrinogen III + Oxygen <=> Protoporphyrinogen IX + 2 CO2 + 2 H2O (R03220, EC 1.3.3.3). Catalysed by coproporphyrinogen III oxidase: Coprox (123271190).
Step 9: Protoporphyrinogen IX <=> Protoporphyrin. Protoporphyrinogen IX + 3 Oxygen <=> Protoporphyrin + 3 Hydrogen peroxide (R03222, EC 1.3.3.4). Catalysed by protoporphyrinogen/coproporphyrinogen III oxidase: Ppox (123265108).
Step 10: Protoporphyrin <=> Heme. Protoporphyrin + Fe2+ <=> Heme + 2 H+ (R00310, EC 4.98.1.1). Catalysed by protoporphyrin/coproporphyrin ferrochelatase: FeCH (123270473).

De novo pyrimidine biosynthesis, glutamine (+ PRPP) => UMP (module M00051, partly present)
Step 1: L-Glutamine <=> Carbamoyl phosphate. 2 ATP + L-Glutamine + HCO3- + H2O <=> 2 ADP + Orthophosphate + L-Glutamate + Carbamoyl phosphate (R00575, EC 6.3.5.5). Catalysed by carbamoyl-phosphate synthase / aspartate carbamoyltransferase / dihydroorotase: rudimentary (123274218).
Step 2: Carbamoyl phosphate <=> N-Carbamoyl-L-aspartate. Carbamoyl phosphate + L-Aspartate <=> Orthophosphate + N-Carbamoyl-L-aspartate (R01397, EC 2.1.3.2). Catalysed by carbamoyl-phosphate synthase / aspartate carbamoyltransferase / dihydroorotase: rudimentary.
Step 3: N-Carbamoyl-L-aspartate <=> (S)-Dihydroorotate. (S)-Dihydroorotate + H2O <=> N-Carbamoyl-L-aspartate (R01993, EC 3.5.2.3). Catalysed by carbamoyl-phosphate synthase / aspartate carbamoyltransferase / dihydroorotase: rudimentary.
Step 4: (S)-Dihydroorotate <=> Orotate. (S)-Dihydroorotate + Quinone <=> Orotate + Hydroquinone (R01868, EC 1.3.5.2). Catalysed by dihydroorotate dehydrogenase: Dhod (123275289).
Step 5: Orotate + 5-Phospho-alpha-D-ribose 1-diphosphate <=> Orotidine 5'-phosphate. Orotidine 5'-phosphate + Diphosphate <=> Orotate + 5-Phospho-alpha-D-ribose 1-diphosphate (R01870, EC 2.4.2.10). Catalysed by uridine monophosphate synthetase: r-l (123258630).
Step 6: Orotidine 5'-phosphate <=> UMP. Orotidine 5'-phosphate <=> UMP + CO2 (R00965, EC 4.1.1.23). Catalysed by uridine monophosphate synthetase: r-l.

Heparan sulfate degradation (module M00078, partly present)
Step 1: Heparan sulfate <=> (GlcA)2 (GlcN)1 (GlcNAc)1 (LIdoA)1 (S)4. Heparan sulfate + H2O <=> Heparan sulfate + G13034 (R07811, EC 3.2.1.166). Catalysed by heparanase: 123271325.
Step 2: (GlcA)2 (GlcN)1 (GlcNAc)1 (LIdoA)1 (S)4 <=> (GlcA)2 (GlcN)1 (GlcNAc)1 (LIdoA)1 (S)3. G13034 + H2O <=> G13035 + Sulfate (R07812, EC 3.1.6.13). Catalysed by iduronate 2-sulfatase: Ids (123263273).
Step 3: (GlcA)2 (GlcN)1 (GlcNAc)1 (LIdoA)1 (S)3 <=> (GlcA)2 (GlcN)1 (GlcNAc)1 (S)3. Reaction R07813.
Step 4: (GlcA)2 (GlcN)1 (GlcNAc)1 (S)3 <=> (GlcA)2 (GlcN)1 (GlcNAc)1 (S)2. G13036 + H2O <=> G13037 + Sulfate (R07814, EC 3.10.1.1). Catalysed by N-sulfoglucosamine sulfohydrolase: Sgsh (123274866).
Step 5: (GlcA)2 (GlcN)1 (GlcNAc)1 (S)2 <=> (GlcA)2 (GlcNAc)2 (S)2. Reaction R07815.
Step 6: (GlcA)2 (GlcNAc)2 (S)2 <=> (GlcA)2 (GlcNAc)1 (S)2. G13038 + H2O <=> G13039 + N-Acetyl-D-glucosamine (R07816, EC 3.2.1.50). Catalysed by alpha-N-acetylglucosaminidase: Naglu (123262143).
Step 7: (GlcA)2 (GlcNAc)1 (S)2 <=> (GlcA)2 (GlcNAc)1 (S)1. Reaction R07817.
Step 8: (GlcA)2 (GlcNAc)1 (S)1 <=> (GlcA)1 (GlcNAc)1 (S)1. G13040 + H2O <=> G09660 + D-Glucuronate (R07818, EC 3.2.1.31). Catalysed by beta-glucuronidase: 123264621.
Step 9: (GlcA)1 (GlcNAc)1 (S)1 <=> (GlcA)1 (GlcNAc)1. G09660 + H2O <=> G02632 + Sulfate (R07819, EC 3.1.6.14). Catalysed by N-acetylglucosamine-6-sulfatase: 123259239.

beta-Oxidation, peroxisome, VLCFA (module M00861, partly present)
Step 1: (6Z,9Z,12Z,15Z,18Z,21Z)-Tetracosahexaenoyl-CoA => (2E,6Z,9Z,12Z,15Z,18Z,21Z)-Tetracosaheptaenoyl-CoA. Reaction R07934.
Step 2: (2E,6Z,9Z,12Z,15Z,18Z,21Z)-Tetracosaheptaenoyl-CoA => (3R,6Z,9Z,12Z,15Z,18Z,21Z)-3-Hydroxytetracosahexaenoyl-CoA. (3R,6Z,9Z,12Z,15Z,18Z,21Z)-3-Hydroxytetracosahexaenoyl-CoA <=> (2E,6Z,9Z,12Z,15Z,18Z,21Z)-Tetracosaheptaenoyl-CoA + H2O (R07935, EC 4.2.1.119). Catalysed by (3R)-3-hydroxyacyl-CoA dehydrogenase / 3a,7a,12a-trihydroxy-5b-cholest-24-enoyl-CoA hydratase / enoyl-CoA hydratase 2: Mfe2 (123268667).
Step 3: (3R,6Z,9Z,12Z,15Z,18Z,21Z)-3-Hydroxytetracosahexaenoyl-CoA => (6Z,9Z,12Z,15Z,18Z,21Z)-3-Oxotetracosahexaenoyl-CoA. (3R,6Z,9Z,12Z,15Z,18Z,21Z)-3-Hydroxytetracosahexaenoyl-CoA + NAD+ <=> (6Z,9Z,12Z,15Z,18Z,21Z)-3-Oxotetracosahexaenoyl-CoA + NADH + H+ (R07936, EC 1.1.1.-). Catalysed by (3R)-3-hydroxyacyl-CoA dehydrogenase / 3a,7a,12a-trihydroxy-5b-cholest-24-enoyl-CoA hydratase / enoyl-CoA hydratase 2: Mfe2.
Step 4: (6Z,9Z,12Z,15Z,18Z,21Z)-3-Oxotetracosahexaenoyl-CoA => (4Z,7Z,10Z,13Z,16Z,19Z)-Docosahexaenoyl-CoA. (4Z,7Z,10Z,13Z,16Z,19Z)-Docosahexaenoyl-CoA + Acetyl-CoA <=> CoA + (6Z,9Z,12Z,15Z,18Z,21Z)-3-Oxotetracosahexaenoyl-CoA (R07937, EC 2.3.1.176). Catalysed by sterol carrier protein 2: ScpX (123263667).
Step 5: New starting compound: (6Z,9Z,12Z,15Z,18Z)-Tetracosapentaenoyl-CoA => (2E,6Z,9Z,12Z,15Z,18Z)-Tetracosahexaenoyl-CoA. Reaction R07950.
